# Biosynthesis of cofactors - Thauera sp. JM12B12
KEGG pathway thaj01240
Organism: Thauera sp. JM12B12 (Prokaryotes > Bacteria > Betaproteobacteria > Thauera)
The steps and any description are KEGG's general ones. This genome's genes are matched to them by orthology.
Only part of this genome's gene assignments is listed here.
Class: Pathway map

Adenine ribonucleotide biosynthesis, IMP => ADP,ATP (module M00049, complete in this genome)
Step 1: IMP => N6-(1,2-Dicarboxyethyl)-AMP. Reaction R01135.
Step 2: N6-(1,2-Dicarboxyethyl)-AMP => AMP. N6-(1,2-Dicarboxyethyl)-AMP <=> Fumarate + AMP (R01083, EC 4.3.2.2). Catalysed by adenylosuccinate lyase: purB (AAG895_15410).
Step 3: AMP => ADP. Reaction R00127 or R00333.
Step 4: ADP => ATP. ATP + NDP <=> ADP + Nucleoside triphosphate (R00331, EC 2.7.4.6). Catalysed by nucleoside-diphosphate kinase: ndk (AAG895_15320).

Heme biosynthesis, plants and bacteria, glutamate => heme (module M00121, partly present)
Step 1: L-Glutamate => L-Glutamyl-tRNA(Glu). tRNA(Glu) + L-Glutamate + ATP <=> L-Glutamyl-tRNA(Glu) + Diphosphate + AMP (R05578, EC 6.1.1.17). Catalysed by glutamyl-tRNA synthetase: gltX (AAG895_12080).
Step 2: L-Glutamyl-tRNA(Glu) => (S)-4-Amino-5-oxopentanoate. L-Glutamyl-tRNA(Glu) + NADPH + H+ <=> (S)-4-Amino-5-oxopentanoate + tRNA(Glu) + NADP+ (R04109, EC 1.2.1.70). Catalysed by glutamyl-tRNA reductase: hemA (AAG895_05310).
Step 3: (S)-4-Amino-5-oxopentanoate => 5-Aminolevulinate. Reaction R02272.
Step 4: 5-Aminolevulinate => Porphobilinogen. 2 5-Aminolevulinate <=> Porphobilinogen + 2 H2O (R00036, EC 4.2.1.24). Catalysed by porphobilinogen synthase: hemB (AAG895_05660).
Step 5: Porphobilinogen => Hydroxymethylbilane. 4 Porphobilinogen + H2O <=> Hydroxymethylbilane + 4 Ammonia (R00084, EC 2.5.1.61). Catalysed by hydroxymethylbilane synthase: hemC (AAG895_05385).
Step 6: Hydroxymethylbilane => Uroporphyrinogen III. Reaction R03165.
Step 7: Uroporphyrinogen III => Coproporphyrinogen III. Uroporphyrinogen III <=> Coproporphyrinogen III + 4 CO2 (R03197, EC 4.1.1.37). Catalysed by uroporphyrinogen decarboxylase: hemE (AAG895_18890).
Step 8: Coproporphyrinogen III => Protoporphyrinogen IX. Coproporphyrinogen III + 2 S-Adenosyl-L-methionine <=> Protoporphyrinogen IX + 2 CO2 + 2 L-Methionine + 2 5'-Deoxyadenosine (R06895, EC 1.3.98.3). Catalysed by oxygen-independent coproporphyrinogen III oxidase: hemN (AAG895_14340).
Step 9: Protoporphyrinogen IX => Protoporphyrin. Reaction R03222 or R09489 or R12605.
Step 10: Protoporphyrin => Heme. Reaction R00310.

Pyrimidine ribonucleotide biosynthesis, UMP => UDP/UTP,CDP/CTP (module M00052, partly present)
Step 1: UMP <=> UDP. ATP + UMP <=> ADP + UDP (R00158, EC 2.7.4.22). Catalysed by uridylate kinase: pyrH (AAG895_09080).
Step 2: UDP <=> UTP. ATP + UDP <=> ADP + UTP (R00156, EC 2.7.4.6). Catalysed by nucleoside-diphosphate kinase: ndk.
Step 3: UTP => CTP. Reaction R00571 or R00573.
Step 4: CTP <=> CDP. ATP + CDP <=> ADP + CTP (R00570, EC 2.7.4.6). Catalysed by nucleoside-diphosphate kinase: ndk.

Further reactions
* Malonyl-[acp] methyl ester => 3-Ketoglutaryl-[acp] methyl ester. Malonyl-[acp] methyl ester + Malonyl-[acyl-carrier protein] <=> 3-Ketoglutaryl-[acp] methyl ester + CO2 + Acyl-carrier protein (R10115, EC 2.3.1.179). Catalysed by 3-oxoacyl-[acyl-carrier-protein] synthase II: fabF (AAG895_11310).
* Enoylglutaryl-[acp] methyl ester => Glutaryl-[acp] methyl ester. Enoylglutaryl-[acp] methyl ester + NADPH + H+ <=> Glutaryl-[acp] methyl ester + NADP+ (R10118, EC 1.3.1.10). Catalysed by enoyl-[acyl-carrier protein] reductase I: fabI (AAG895_08395).
* Glutaryl-[acp] methyl ester => 3-Ketopimeloyl-[acp] methyl ester. Glutaryl-[acp] methyl ester + Malonyl-[acyl-carrier protein] <=> 3-Ketopimeloyl-[acp] methyl ester + CO2 + Acyl-carrier protein (R10119, EC 2.3.1.179). Catalysed by 3-oxoacyl-[acyl-carrier-protein] synthase II: fabF.
* Enoylpimeloyl-[acp] methyl ester => Pimeloyl-[acyl-carrier protein] methyl ester. Enoylpimeloyl-[acp] methyl ester + NADPH + H+ <=> Pimeloyl-[acyl-carrier protein] methyl ester + NADP+ (R10122, EC 1.3.1.10). Catalysed by enoyl-[acyl-carrier protein] reductase I: fabI.
* GTP => 2,5-Diamino-6-(5-phospho-D-ribosylamino)pyrimidin-4(3H)-one. GTP + 4 H2O <=> Formate + 2,5-Diamino-6-(5-phospho-D-ribosylamino)pyrimidin-4(3H)-one + 2 Orthophosphate (R00425, EC 3.5.4.25). Catalysed by 3,4-dihydroxy 2-butanone 4-phosphate synthase / GTP cyclohydrolase II: ribBA (AAG895_18330).
* D-Ribulose 5-phosphate => L-3,4-Dihydroxybutan-2-one 4-phosphate. D-Ribulose 5-phosphate <=> L-3,4-Dihydroxybutan-2-one 4-phosphate + Formate (R07281, EC 4.1.99.12). Catalysed by 3,4-dihydroxy 2-butanone 4-phosphate synthase / GTP cyclohydrolase II: ribBA.
* Thiamin monophosphate => Thiamin diphosphate. ATP + Thiamin monophosphate <=> ADP + Thiamin diphosphate (R00617, EC 2.7.4.16). Catalysed by thiamine-monophosphate kinase: thiL (AAG895_02870).
* D-Glucose 1-phosphate => UDP-glucose. UTP + D-Glucose 1-phosphate <=> Diphosphate + UDP-glucose (R00289, EC 2.7.7.9). Catalysed by UTP--glucose-1-phosphate uridylyltransferase: galU (AAG895_09040).
* O-Phospho-4-hydroxy-L-threonine => 2-Amino-3-oxo-4-phosphonooxybutyrate. O-Phospho-4-hydroxy-L-threonine + NAD+ <=> 2-Amino-3-oxo-4-phosphonooxybutyrate + NADH + H+ (R05681, EC 1.1.1.262). Catalysed by 4-hydroxythreonine-4-phosphate dehydrogenase: pdxA (AAG895_05480).
* 2-Amino-3-oxo-4-phosphonooxybutyrate => 3-Amino-2-oxopropyl phosphate. 2-Amino-3-oxo-4-phosphonooxybutyrate <=> 3-Amino-2-oxopropyl phosphate + CO2 (R07406, EC 1.1.1.262). Catalysed by 4-hydroxythreonine-4-phosphate dehydrogenase: pdxA.
* L-Glutamine => Carbamoyl phosphate. 2 ATP + L-Glutamine + HCO3- + H2O <=> 2 ADP + Orthophosphate + L-Glutamate + Carbamoyl phosphate (R00575, EC 6.3.5.5). Catalysed by carbamoyl-phosphate synthase large subunit: carB (AAG895_07555).
* Orotate + 5-Phospho-alpha-D-ribose 1-diphosphate => Orotidine 5'-phosphate. Orotidine 5'-phosphate + Diphosphate <=> Orotate + 5-Phospho-alpha-D-ribose 1-diphosphate (R01870, EC 2.4.2.10). Catalysed by orotate phosphoribosyltransferase: pyrE (AAG895_02730).
* Orotidine 5'-phosphate => UMP. Orotidine 5'-phosphate <=> UMP + CO2 (R00965, EC 4.1.1.23). Catalysed by orotidine-5'-phosphate decarboxylase: pyrF (AAG895_03455).
* Iminoaspartate => Quinolinate. Quinolinate + 2 H2O + Orthophosphate <=> Iminoaspartate + Glycerone phosphate (R04292, EC 2.5.1.72). Catalysed by quinolinate synthase: nadA (AAG895_16710).
* 5,10-Methylenetetrahydrofolate <=> 5,10-Methenyltetrahydrofolate. 5,10-Methylenetetrahydrofolate + NADP+ <=> 5,10-Methenyltetrahydrofolate + NADPH (R01220, EC 1.5.1.5). Catalysed by methylenetetrahydrofolate dehydrogenase (NADP+) / methenyltetrahydrofolate cyclohydrolase: folD (AAG895_06175).
* 5,10-Methenyltetrahydrofolate <=> 10-Formyltetrahydrofolate. 5,10-Methenyltetrahydrofolate + H2O <=> 10-Formyltetrahydrofolate + H+ (R01655, EC 3.5.4.9). Catalysed by methylenetetrahydrofolate dehydrogenase (NADP+) / methenyltetrahydrofolate cyclohydrolase: folD.
* L-Glutamate => gamma-L-Glutamyl-L-cysteine. ATP + L-Glutamate + L-Cysteine <=> ADP + Orthophosphate + gamma-L-Glutamyl-L-cysteine (R00894, EC 6.3.2.2). Catalysed by glutamate---cysteine ligase: gshA (AAG895_01760).
* Phylloquinone => Phylloquinol. Phylloquinone + NADH + H+ <=> Phylloquinol + NAD+ (R03816, EC 1.6.5.2). Catalysed by NAD(P)H dehydrogenase (quinone): wrbA (AAG895_12750).
* Menaquinone => Menaquinol. Menaquinone + H+ + NADH <=> Menaquinol + NAD+ (R02964, EC 1.6.5.2). Catalysed by NAD(P)H dehydrogenase (quinone): wrbA.
* Enzyme N6-(dihydrolipoyl)lysine <=> Enzyme N6-(lipoyl)lysine. Enzyme N6-(dihydrolipoyl)lysine + NAD+ <=> Enzyme N6-(lipoyl)lysine + NADH + H+ (R07618, EC 1.8.1.4). Catalysed by dihydrolipoyl dehydrogenase: lpdA (AAG895_06140), lpdA (AAG895_07925), lpdA (AAG895_11735).
* L-Methionine => S-Adenosyl-L-methionine. Orthophosphate + Diphosphate + S-Adenosyl-L-methionine <=> ATP + L-Methionine + H2O (R00177, EC 2.5.1.6). Catalysed by S-adenosylmethionine synthetase: metK (AAG895_17650).

Modules complete in this genome
* Adenine ribonucleotide biosynthesis, IMP => ADP,ATP (M00049)
